# De Novo Triacylglycerol Biosynthesis TG(10:0/8:0/a-13:0) (SMP0105048, PW106089)

Organism: Rattus norvegicus
Category: Metabolic

## Summary
A triglyceride (TG, triacylglycerol, TAG, or triacylglyceride) is an ester derived from glycerol and three fatty acids. Triglycerides are the main constituents of body fat in humans and other animals, as well as vegetable fat. They are also present in the blood to enable the bidirectional transference of adipose fat and blood glucose from the liver, and are a major component of human skin oils (Wikipedia). De novo biosynthesis of triglycerides is also known as the phosphatidic acid pathway, and it is mainly associated with the liver and adipose tissue. All membrane-localized enzymes are coloured dark green in the image. First, dihydroxyacetone phosphate (or glycerone phosphate) from glycolysis is used by the cytosolic enzyme glycerol-3-phosphate dehydrogenase [NAD(+)] to synthesize sn-glycerol 3-phosphate. Second, the mitochondrial outer membrane enzyme glycerol-3-phosphate acyltransferase esterifies an acyl-group to the sn-1 position of sn-glycerol 3-phosphate to form 1-acyl-sn-glycerol 3-phosphate (lysophosphatidic acid or LPA). The next three steps are localized to the endoplasmic reticulum membrane. The enzyme 1-acyl-sn-glycerol-3-phosphate acyltransferase converts LPA into phosphatidic acid (1,2-diacyl-sn-glycerol 3-phosphate) by esterifying an acyl-group to the sn-2 position of the glycerol backbone. Next, magnesium-dependent phosphatidate phosphatase catalyzes the conversion of phosphatidic acid into diacylglycerol. Last, the enzyme diacylglycerol O-acyltransferase synthesizes triacylglycerol from diacylglycerol and a fatty acyl-CoA.

## Steps
1. NADH + Dihydroxyacetone phosphate + Hydrogen Ion => NAD + Glycerol 3-phosphate; catalyst: Glycerol-3-phosphate dehydrogenase [NAD(+)], cytoplasmic (Gpd1l)
2. Decanoyl-CoA + Glycerol 3-phosphate => Coenzyme A + LPA(10:0/0:0); catalyst: Glycerol-3-phosphate acyltransferase 2, mitochondrial (Gpat2)
3. Transport: LPA(10:0/0:0) [Mitochondrial Outer Membrane] => LPA(10:0/0:0) [Endoplasmic Reticulum Membrane]
4. LPA(10:0/0:0) + Octanoyl-CoA => Coenzyme A + PA(10:0/8:0); catalyst: 1-acylglycerol-3-phosphate O-acyltransferase 1
5. Water + PA(10:0/8:0) => DG(10:0/8:0/0:0) + Phosphate; catalyst: Lipin 2
6. Anteisotridecanoyl-CoA + DG(10:0/8:0/0:0) => Coenzyme A + TG(10:0/8:0/a-13:0); catalyst: Diacylglycerol O-acyltransferase (Dgat1)

## Linked pathways
Glycolysis via Dihydroxyacetone phosphate

## Proteins
Glycerol-3-phosphate dehydrogenase [NAD(+)] (Gpd1l, D3ZAP9); Glycerol-3-phosphate acyltransferase 2, mitochondrial (Gpat2, D3ZI76); 1-acylglycerol-3-phosphate O-acyltransferase 1; Lipin 2; Diacylglycerol O-acyltransferase 1 (Dgat1, Q9ERM3)

## Metabolites
Anteisotridecanoyl-CoA; Coenzyme A; DG(10:0/8:0/0:0); Decanoyl-CoA; Dihydroxyacetone phosphate; Glycerol 3-phosphate; Hydrogen Ion; LPA(10:0/0:0); NAD; NADH; Octanoyl-CoA; PA(10:0/8:0); Phosphate; TG(10:0/8:0/a-13:0); Water